Biosynthesis of amino acids - Falco cherrug (Saker falcon)
KEGG pathway fch01230
Organism: Falco cherrug (Saker falcon) (Eukaryotes > Animals > Birds > Falconiformes)
Genes are placed on KEGG's reference pathway by orthology. The organism may not use every step.
Class: Pathway map

[Glycolysis, core module involving three-carbon compounds (module M00002, complete in this genome)]
(1) Glycerone phosphate <=> D-Glyceraldehyde 3-phosphate. D-Glyceraldehyde 3-phosphate <=> Glycerone phosphate (R01015, EC 5.3.1.1). Catalysed by triosephosphate isomerase (TIM): TPI1 (102049804).
(2) D-Glyceraldehyde 3-phosphate <=> 3-Phospho-D-glyceroyl phosphate. D-Glyceraldehyde 3-phosphate + Orthophosphate + NAD+ <=> 3-Phospho-D-glyceroyl phosphate + NADH + H+ (R01061, EC 1.2.1.12). Catalysed by glyceraldehyde 3-phosphate dehydrogenase (phosphorylating): GAPDH (102057505).
(3) 3-Phospho-D-glyceroyl phosphate <=> 3-Phospho-D-glycerate. ATP + 3-Phospho-D-glycerate <=> ADP + 3-Phospho-D-glyceroyl phosphate (R01512, EC 2.7.2.3). Catalysed by phosphoglycerate kinase: PGK1 (102057279).
(4) 3-Phospho-D-glycerate <=> 2-Phospho-D-glycerate. 2-Phospho-D-glycerate <=> 3-Phospho-D-glycerate (R01518, EC 5.4.2.11). Catalysed by 2,3-bisphosphoglycerate-dependent phosphoglycerate mutase: PGAM1 (102056760).
(5) 2-Phospho-D-glycerate <=> Phosphoenolpyruvate. 2-Phospho-D-glycerate <=> Phosphoenolpyruvate + H2O (R00658, EC 4.2.1.11). Catalysed by enolase 1/2/3: ENO1 (102049056), ENO2 (102049513), 102053975; enolase 4: ENO4 (102051209).
(6) Phosphoenolpyruvate => Pyruvate. ATP + Pyruvate <=> ADP + Phosphoenolpyruvate (R00200, EC 2.7.1.40). Catalysed by pyruvate kinase: PKM (102058717).

[Urea cycle (module M00029, complete in this genome)]
(1) Ammonia => Carbamoyl phosphate. 2 ATP + Ammonia + CO2 + H2O <=> 2 ADP + Orthophosphate + Carbamoyl phosphate (R00149, EC 6.3.4.16). Catalysed by carbamoyl-phosphate synthase (ammonia): CPS1 (102046837).
(2) Carbamoyl phosphate + L-Ornithine => L-Citrulline. Carbamoyl phosphate + L-Ornithine <=> Orthophosphate + L-Citrulline (R01398, EC 2.1.3.3). Catalysed by ornithine carbamoyltransferase: OTC (102054131).
(3) L-Citrulline + L-Aspartate => N-(L-Arginino)succinate. ATP + L-Citrulline + L-Aspartate <=> AMP + Diphosphate + N-(L-Arginino)succinate (R01954, EC 6.3.4.5). Catalysed by argininosuccinate synthase: ASS1 (102052899).
(4) N-(L-Arginino)succinate => L-Arginine + Fumarate. N-(L-Arginino)succinate <=> Fumarate + L-Arginine (R01086, EC 4.3.2.1). Catalysed by argininosuccinate lyase: 102052518.
(5) L-Arginine => L-Ornithine + Urea. L-Arginine + H2O <=> L-Ornithine + Urea (R00551, EC 3.5.3.1). Catalysed by arginase: ARG2 (102056221).

[Pentose phosphate pathway, non-oxidative phase, fructose-6P => ribose-5P (module M00007, complete in this genome)]
(1) D-Fructose 6-phosphate + D-Glyceraldehyde 3-phosphate <=> D-Erythrose 4-phosphate + D-Xylulose 5-phosphate (R01067, EC 2.2.1.1). Catalysed by transketolase: TKT (102053559).
(2) D-Erythrose 4-phosphate + D-Fructose 6-phosphate <=> Sedoheptulose 7-phosphate + D-Glyceraldehyde 3-phosphate. Sedoheptulose 7-phosphate + D-Glyceraldehyde 3-phosphate <=> D-Erythrose 4-phosphate + D-Fructose 6-phosphate (R08575, EC 2.2.1.2). Catalysed by transaldolase: TALDO1 (102046597).
(3) Sedoheptulose 7-phosphate + D-Glyceraldehyde 3-phosphate <=> D-Ribose 5-phosphate + D-Xylulose 5-phosphate (R01641, EC 2.2.1.1). Catalysed by transketolase: TKT.
(4) D-Xylulose 5-phosphate <=> D-Ribulose 5-phosphate. D-Ribulose 5-phosphate <=> D-Xylulose 5-phosphate (R01529, EC 5.1.3.1). Catalysed by ribulose-phosphate 3-epimerase: RPE (102059637).
(5) D-Ribulose 5-phosphate <=> D-Ribose 5-phosphate. D-Ribose 5-phosphate <=> D-Ribulose 5-phosphate (R01056, EC 5.3.1.6). Catalysed by ribose 5-phosphate isomerase A: RPIA (102049323).

[Citrate cycle, first carbon oxidation, oxaloacetate => 2-oxoglutarate (module M00010, complete in this genome)]
(1) Oxaloacetate + Acetyl-CoA => Citrate. Citrate + CoA <=> Acetyl-CoA + H2O + Oxaloacetate (R00351, EC 2.3.3.1). Catalysed by citrate synthase: CS (102055700).
(2) Citrate => Isocitrate. Citrate <=> cis-Aconitate + H2O (R01325, EC 4.2.1.3). Catalysed by aconitate hydratase: ACO2 (102046317), ACO1 (102057610). Then: Isocitrate <=> cis-Aconitate + H2O (R01900, EC 4.2.1.3). Catalysed by aconitate hydratase: ACO2, ACO1. Alternatively: Citrate <=> Isocitrate (R01324, EC 4.2.1.3). Catalysed by aconitate hydratase: ACO2, ACO1.
(3) Isocitrate => 2-Oxoglutarate. Isocitrate + NADP+ <=> Oxalosuccinate + NADPH + H+ (R01899, EC 1.1.1.42). Catalysed by isocitrate dehydrogenase: IDH2 (102050768), IDH1 (102057316). Then: Oxalosuccinate <=> 2-Oxoglutarate + CO2 (R00268, EC 1.1.1.42). Catalysed by isocitrate dehydrogenase: IDH2, IDH1. Alternatively: Isocitrate + NADP+ <=> 2-Oxoglutarate + CO2 + NADPH + H+ (R00267, EC 1.1.1.42). Catalysed by isocitrate dehydrogenase: IDH2, IDH1. Alternatively: Isocitrate + NAD+ <=> 2-Oxoglutarate + CO2 + NADH + H+ (R00709, EC 1.1.1.41). Catalysed by isocitrate dehydrogenase (NAD+): IDH3B (102046523), IDH3G (102049683), IDH3A (102059274).

[Serine biosynthesis, glycerate-3P => serine (module M00020, complete in this genome)]
(1) 3-Phospho-D-glycerate <=> 3-Phosphonooxypyruvate. 3-Phospho-D-glycerate + NAD+ <=> 3-Phosphonooxypyruvate + NADH + H+ (R01513, EC 1.1.1.95). Catalysed by D-3-phosphoglycerate dehydrogenase / 2-oxoglutarate reductase: PHGDH (102046465).
(2) 3-Phosphonooxypyruvate <=> O-Phospho-L-serine. O-Phospho-L-serine + 2-Oxoglutarate <=> 3-Phosphonooxypyruvate + L-Glutamate (R04173, EC 2.6.1.52). Catalysed by phosphoserine aminotransferase: PSAT1 (102049170).
(3) O-Phospho-L-serine => L-Serine. O-Phospho-L-serine + H2O <=> L-Serine + Orthophosphate (R00582, EC 3.1.3.3). Catalysed by phosphoserine phosphatase: PSPH (102055317).

[Proline biosynthesis, glutamate => proline (module M00015, complete in this genome)]
(1) L-Glutamate => L-Glutamyl 5-phosphate. ATP + L-Glutamate <=> ADP + L-Glutamyl 5-phosphate (R00239, EC 2.7.2.11). Catalysed by delta-1-pyrroline-5-carboxylate synthetase: ALDH18A1 (102053636).
(2) L-Glutamyl 5-phosphate => L-Glutamate 5-semialdehyde. L-Glutamate 5-semialdehyde + Orthophosphate + NADP+ <=> L-Glutamyl 5-phosphate + NADPH + H+ (R03313, EC 1.2.1.41). Catalysed by delta-1-pyrroline-5-carboxylate synthetase: ALDH18A1.
(3) L-Glutamate 5-semialdehyde => (S)-1-Pyrroline-5-carboxylate. L-Glutamate 5-semialdehyde <=> (S)-1-Pyrroline-5-carboxylate + H2O (R03314). Non-enzymatic.
(4) (S)-1-Pyrroline-5-carboxylate => L-Proline. L-Proline + NADP+ <=> (S)-1-Pyrroline-5-carboxylate + NADPH + H+ (R01251, EC 1.5.1.2). Catalysed by pyrroline-5-carboxylate reductase: PYCR3 (102046617), PYCR1 (102060067).

[Cysteine biosynthesis, homocysteine + serine => cysteine (module M00338, complete in this genome)]
(1) L-Serine + L-Homocysteine => L-Cystathionine. L-Serine + L-Homocysteine <=> L-Cystathionine + H2O (R01290, EC 4.2.1.22). Catalysed by cystathionine beta-synthase: 102048888, 102052943.
(2) L-Cystathionine => L-Cysteine. L-Cystathionine + H2O <=> L-Cysteine + Ammonia + 2-Oxobutanoate (R01001, EC 4.4.1.1). Catalysed by cystathionine gamma-lyase: CTH (102054097).

[Further reactions]
3-Methyl-2-oxobutanoic acid <=> L-Valine. L-Valine + 2-Oxoglutarate <=> 3-Methyl-2-oxobutanoic acid + L-Glutamate (R01214, EC 2.6.1.42). Catalysed by branched-chain amino acid aminotransferase: BCAT1 (102056136).
(S)-3-Methyl-2-oxopentanoic acid <=> L-Isoleucine. L-Isoleucine + 2-Oxoglutarate <=> (S)-3-Methyl-2-oxopentanoic acid + L-Glutamate (R02199, EC 2.6.1.42). Catalysed by branched-chain amino acid aminotransferase: BCAT1.
L-Homocysteine => L-Methionine. 5-Methyltetrahydrofolate + L-Homocysteine <=> Tetrahydrofolate + L-Methionine (R00946, EC 2.1.1.13). Catalysed by 5-methyltetrahydrofolate--homocysteine methyltransferase: MTR (102053804).
L-Threonine => 2-Oxobutanoate. L-Threonine <=> 2-Oxobutanoate + Ammonia (R00996, EC 4.3.1.19). Catalysed by threonine dehydratase: 102048466; L-serine/L-threonine ammonia-lyase: SDSL (102058625).
L-Methionine => S-Adenosyl-L-methionine. Orthophosphate + Diphosphate + S-Adenosyl-L-methionine <=> ATP + L-Methionine + H2O (R00177, EC 2.5.1.6). Catalysed by S-adenosylmethionine synthetase: MAT2B (102048974), MAT1A (102049162), 102054878, MAT2A (102056716).
N-Acetylornithine => L-Ornithine. N-Acetylornithine + H2O <=> Acetate + L-Ornithine (R00669, EC 3.5.1.14). Catalysed by aminoacylase: ACY1 (102057393).
D-Fructose 6-phosphate <=> D-Fructose 1,6-bisphosphate. ATP + D-Fructose 6-phosphate <=> ADP + D-Fructose 1,6-bisphosphate (R00756, EC 2.7.1.11). Catalysed by 6-phosphofructokinase 1: PFKL (102059075), PFKP (102059299), PFKM (102059569).
D-Fructose 1,6-bisphosphate <=> D-Glyceraldehyde 3-phosphate. D-Fructose 1,6-bisphosphate <=> Glycerone phosphate + D-Glyceraldehyde 3-phosphate (R01068, EC 4.1.2.13). Catalysed by fructose-bisphosphate aldolase, class I: 102049098, ALDOB (102050331), ALDOC (102051142).
Phenylpyruvate => L-Phenylalanine. L-Phenylalanine + 2-Oxoglutarate <=> Phenylpyruvate + L-Glutamate (R00694, EC 2.6.1.1). Catalysed by aspartate aminotransferase, cytoplasmic: GOT1 (102058998); aspartate aminotransferase, mitochondrial: GOT2 (102056048).
3-(4-Hydroxyphenyl)pyruvate => L-Tyrosine. L-Tyrosine + 2-Oxoglutarate <=> 3-(4-Hydroxyphenyl)pyruvate + L-Glutamate (R00734, EC 2.6.1.1). Catalysed by aspartate aminotransferase, cytoplasmic: GOT1; aspartate aminotransferase, mitochondrial: GOT2.
D-Ribose 5-phosphate => 5-Phospho-alpha-D-ribose 1-diphosphate. ATP + D-Ribose 5-phosphate <=> AMP + 5-Phospho-alpha-D-ribose 1-diphosphate (R01049, EC 2.7.6.1). Catalysed by ribose-phosphate pyrophosphokinase: PRPS1 (102045697), PRPS2 (102052875).
L-Aspartate <=> Oxaloacetate. L-Aspartate + 2-Oxoglutarate <=> Oxaloacetate + L-Glutamate (R00355, EC 2.6.1.1). Catalysed by aspartate aminotransferase, cytoplasmic: GOT1; aspartate aminotransferase, mitochondrial: GOT2.
L-Aspartate => L-Asparagine. ATP + L-Aspartate + L-Glutamine + H2O <=> AMP + Diphosphate + L-Asparagine + L-Glutamate (R00578, EC 6.3.5.4). Catalysed by asparagine synthase (glutamine-hydrolysing): ASNS (102059555).
L-Glutamate => L-Glutamine. ATP + L-Glutamate + Ammonia <=> ADP + Orthophosphate + L-Glutamine (R00253, EC 6.3.1.2). Catalysed by glutamine synthetase: 102057417, GLUL (102059225).
L-Threonine <=> Glycine. L-Threonine <=> Glycine + Acetaldehyde (R00751, EC 4.1.2.48). Catalysed by threonine aldolase: 102052250.
Glycine <=> L-Serine. 5,10-Methylenetetrahydrofolate + Glycine + H2O <=> Tetrahydrofolate + L-Serine (R00945, EC 2.1.2.1). Catalysed by glycine hydroxymethyltransferase: SHMT2 (102053102), SHMT1 (102055359).
L-Serine => Pyruvate. L-Serine <=> Pyruvate + Ammonia (R00220, EC 4.3.1.17, 4.3.1.19). Catalysed by threonine dehydratase: 102048466; L-serine/L-threonine ammonia-lyase: SDSL.
2-Oxoglutarate <=> L-Glutamate. L-Alanine + 2-Oxoglutarate <=> Pyruvate + L-Glutamate (R00258, EC 2.6.1.2). Catalysed by alanine transaminase: 102048849, GPT2 (102058571).
(S)-1-Pyrroline-5-carboxylate => L-Proline. L-Proline + NAD+ <=> (S)-1-Pyrroline-5-carboxylate + NADH + H+ (R01248, EC 1.5.1.2). Catalysed by pyrroline-5-carboxylate reductase: PYCR3, PYCR1.
L-Phenylalanine => L-Tyrosine. Tetrahydrobiopterin + L-Phenylalanine + Oxygen <=> Dihydrobiopterin + L-Tyrosine + H2O (R01795, EC 1.14.16.1). Catalysed by phenylalanine-4-hydroxylase: PAH (102060234).
L-Leucine <=> 4-Methyl-2-oxopentanoate. L-Leucine + 2-Oxoglutarate <=> 4-Methyl-2-oxopentanoate + L-Glutamate (R01090, EC 2.6.1.42). Catalysed by branched-chain amino acid aminotransferase: BCAT1.

[Modules complete in this genome]
Serine biosynthesis, glycerate-3P => serine (M00020)
Urea cycle (M00029)
Cysteine biosynthesis, homocysteine + serine => cysteine (M00338)
Citrate cycle, first carbon oxidation, oxaloacetate => 2-oxoglutarate (M00010)
Glycolysis, core module involving three-carbon compounds (M00002)
PRPP biosynthesis, ribose-5P => PRPP (M00005)
Pentose phosphate pathway, non-oxidative phase, fructose-6P => ribose-5P (M00007)
Proline biosynthesis, glutamate => proline (M00015)
Arginine biosynthesis, ornithine => arginine (M00844)
